plasmalogen biosynthesis I (aerobic) in an organism or community that the file does not name
Subsystem of Fischerella-sp-NIES-3754 (paromita98/RECONSTRUCTION-OF-GENOME-SCALE-METABOLIC-MODEL), a genome-scale metabolic model of an organism or community that the file does not name. It holds 17 reactions and 1 gene.

1. Acyl-CoA:2-acyl-sn-glycerol-3-phosphate O-acyltransferase (rxn06141_c0), EC 2.3.1.51
   Acyl-CoA + 2-Acyl-sn-glycerol 3-phosphate => H+ + CoA + 1,2-diacyl-sn-glycerol 3-phosphate  (cytosol)
   Genes: NZ_AP017305_1_261371_260706

2. 1-tetradecanoyl-sn-glycerol 3-phosphate O-acyltransferase (n-C12:0) (rxn08083_c0), EC 2.3.1.51
   H+ + Dodecanoyl-ACP + 1-dodecanoyl-sn-glycerol 3-phosphate => ACP + 1,2-didodecanoyl-sn-glycerol 3-phosphate  (cytosol)
   Genes: NZ_AP017305_1_261371_260706

3. 1-tetradecanoyl-sn-glycerol 3-phosphate O-acyltransferase (n-C14:0) (rxn08084_c0), EC 2.3.1.51
   H+ + Myristoyl-ACP + 1-tetradecanoyl-sn-glycerol 3-phosphate <=> ACP + 1,2-ditetradecanoyl-sn-glycerol 3-phosphate  (cytosol)
   Genes: NZ_AP017305_1_261371_260706

4. 1-tetradec-7-enoyl-sn-glycerol 3-phosphate O-acyltransferase (n-C14:1) (rxn08085_c0), EC 2.3.1.51
   Tetradecenoyl-ACP + 1-tetradec-7-enoyl-sn-glycerol 3-phosphate => ACP + 1,2-ditetradec-7-enoyl-sn-glycerol 3-phosphate  (cytosol)
   Genes: NZ_AP017305_1_261371_260706

5. 1-hexadecanoyl-sn-glycerol 3-phosphate O-acyltransferase (n-C16:0) (rxn08086_c0), EC 2.3.1.51
   Palmitoyl-ACP + 1-hexadecanoyl-sn-glycerol 3-phosphate => ACP + 1,2-dihexadecanoyl-sn-glycerol 3-phosphate  (cytosol)
   Genes: NZ_AP017305_1_261371_260706

6. 1-hexadec-7-enoyl-sn-glycerol 3-phosphate O-acyltransferase (n-C16:1) (rxn08087_c0), EC 2.3.1.51
   Hexadecenoyl-ACP + 1-hexadec-9-enoyl-sn-glycerol 3-phosphate => ACP + 1,2-dihexadec-9-enoyl-sn-glycerol 3-phosphate  (cytosol)
   Genes: NZ_AP017305_1_261371_260706

7. 1-octadecanoyl-sn-glycerol 3-phosphate O-acyltransferase (n-C18:0) (rxn08088_c0), EC 2.3.1.51
   H+ + Octadecanoyl-ACP + 1-octadecanoyl-sn-glycerol 3-phosphate => ACP + 1,2-dioctadecanoyl-sn-glycerol 3-phosphate  (cytosol)
   Genes: NZ_AP017305_1_261371_260706

8. 1-octadec-7-enoyl-sn-glycerol 3-phosphate O-acyltransferase (n-C18:1) (rxn08089_c0), EC 2.3.1.51
   Octadecenoyl-ACP + 1-octadec-11-enoyl-sn-glycerol 3-phosphate => ACP + 1,2-dioctadec-11-enoyl-sn-glycerol 3-phosphate  (cytosol)
   Genes: NZ_AP017305_1_261371_260706

9. palmitoyl-1-acylglycerol-3-phosphate O-acyltransferase (rxn10211_c0), EC 2.3.1.51
   Palmitoyl-CoA + 1-hexadecanoyl-sn-glycerol 3-phosphate => CoA + 1,2-dihexadecanoyl-sn-glycerol 3-phosphate  (cytosol)
   Genes: NZ_AP017305_1_261371_260706

10. myristoyl-1-acylglycerol-3-phosphate O-acyltransferase (rxn10212_c0), EC 2.3.1.51
   H+ + Myristoyl-CoA + 1-tetradecanoyl-sn-glycerol 3-phosphate => CoA + 1,2-ditetradecanoyl-sn-glycerol 3-phosphate  (cytosol)
   Genes: NZ_AP017305_1_261371_260706

11. stearoyl-1-acylglycerol-3-phosphate O-acyltransferase (rxn10213_c0), EC 2.3.1.51
   H+ + strcoa + 1-octadecanoyl-sn-glycerol 3-phosphate => CoA + 1,2-dioctadecanoyl-sn-glycerol 3-phosphate  (cytosol)
   Genes: NZ_AP017305_1_261371_260706

12. isoheptadecanoyl-1-acylglycerol-3-phosphate O-acyltransferase (rxn10214_c0), EC 2.3.1.51
   fa11coa + 1-isoheptadecanoyl-sn-glycerol 3-phosphate => H+ + CoA + 1,2-diisoheptadecanoyl-sn-glycerol 3-phosphate  (cytosol)
   Genes: NZ_AP017305_1_261371_260706

13. anteisoheptadecanoyl-1-acylglycerol-3-phosphate O-acyltransferase (rxn10215_c0), EC 2.3.1.51
   fa12coa + 1-anteisoheptadecanoyl-sn-glycerol 3-phosphate => H+ + CoA + 1,2-dianteisoheptadecanoyl-sn-glycerol 3-phosphate  (cytosol)
   Genes: NZ_AP017305_1_261371_260706

14. isotetradecanoyl-1-acylglycerol-3-phosphate O-acyltransferase (rxn10216_c0), EC 2.3.1.51
   fa1coa + 1-isotetradecanoyl-sn-glycerol 3-phosphate => H+ + CoA + 1,2-diisotetradecanoyl-sn-glycerol 3-phosphate  (cytosol)
   Genes: NZ_AP017305_1_261371_260706

15. isopentadecanoyl-1-acylglycerol-3-phosphate O-acyltransferase (rxn10217_c0), EC 2.3.1.51
   fa3coa + 1-isopentadecanoyl-sn-glycerol 3-phosphate => H+ + CoA + 1,2-diisopentadecanoyl-sn-glycerol 3-phosphate  (cytosol)
   Genes: NZ_AP017305_1_261371_260706

16. anteisopentadecanoyl-1-acylglycerol-3-phosphate O-acyltransferase (rxn10218_c0), EC 2.3.1.51
   fa4coa + 1-anteisopentadecanoyl-sn-glycerol 3-phosphate => H+ + CoA + 1,2-dianteisopentadecanoyl-sn-glycerol 3-phosphate  (cytosol)
   Genes: NZ_AP017305_1_261371_260706

17. isohexadecanoyl-1-acylglycerol-3-phosphate O-acyltransferase (rxn10219_c0), EC 2.3.1.51
   fa6coa + 1-isohexadecanoyl-sn-glycerol 3-phosphate => H+ + CoA + 1,2-diisohexadecanoyl-sn-glycerol 3-phosphate  (cytosol)
   Genes: NZ_AP017305_1_261371_260706